Threonine and Lysine Metabolism in an organism or community that the file does not name
Subsystem of SRR9222348.asm1 (Gibbons-Lab/2021_microbiome_course_data), a genome-scale metabolic model of an organism or community that the file does not name. It holds 17 reactions and 22 genes.
The model file names no subsystems; reactions are grouped by the subsystem or pathway that their identifiers have in BiGG, VMH, KEGG or MetaCyc, so a group may be only a fragment of its pathway.

reaction | equation | compartment | EC | gene rule | PMID
APPLDHr: Aminopropanol dehydrogenase reversible | Aminoacetone + H+ + Nicotinamide adenine dinucleotide - reduced ⇌ 1-Aminopropan-2-ol + Nicotinamide adenine dinucleotide | cytosol | 1.1.1.75, 2.3.1.37 | - | -
ASPK: Aspartate kinase | L-Aspartate + ATP ⇌ 4-Phospho-L-aspartate + ADP | cytosol | 2.7.2.4 | k141_23_111 or k141_333_21 or k141_57_73 | -
ASAD: Aspartate-semialdehyde dehydrogenase | L-Aspartate 4-semialdehyde + Nicotinamide adenine dinucleotide phosphate + Phosphate ⇌ 4-Phospho-L-aspartate + H+ + Nicotinamide adenine dinucleotide phosphate - reduced | cytosol | 1.2.1.11 | k141_236_26 | -
ATHRDHr: L-allo-threonine dehydrogenase | L-Allo-threonine + Nicotinamide adenine dinucleotide phosphate ⇌ L-2-Amino-3-oxobutanoate + H+ + Nicotinamide adenine dinucleotide phosphate - reduced | cytosol | 1.1.1.381 | - | -
HSDy: Homoserine dehydrogenase (NADPH) | L-Homoserine + Nicotinamide adenine dinucleotide phosphate ⇌ L-Aspartate 4-semialdehyde + H+ + Nicotinamide adenine dinucleotide phosphate - reduced | cytosol | 1.1.1.3 | k141_23_111 | -
DHDPS: Dihydrodipicolinate synthase | L-Aspartate 4-semialdehyde + Pyruvate → 2,3-Dihydrodipicolinate + 2 H2O + H+ | cytosol | - | k141_333_168 | -
DHDPRy: Dihydrodipicolinate reductase (NADPH) | 2,3-Dihydrodipicolinate + H+ + Nicotinamide adenine dinucleotide phosphate - reduced → Nicotinamide adenine dinucleotide phosphate + 2,3,4,5-Tetrahydrodipicolinate | cytosol | 1.3.1.26 | k141_119_57 | -
THDPS: Tetrahydrodipicolinate succinylase | H2O + Succinyl-CoA + 2,3,4,5-Tetrahydrodipicolinate → Coenzyme A + N-Succinyl-2-L-amino-6-oxoheptanedioate | cytosol | 2.3.1.117 | k141_402_122 | -
SDPTA: Succinyldiaminopimelate transaminase | 2-Oxoglutarate + N-Succinyl-LL-2,6-diaminoheptanedioate ⇌ L-Glutamate + N-Succinyl-2-L-amino-6-oxoheptanedioate | cytosol | 2.6.1.17 | k141_1026_10 or k141_1026_9 or k141_1171_170 or k141_187_41 or k141_237_26 or k141_333_363 or k141_476_27 | -
PTHRpp: Phospho-L-threonine phosphatase (periplasmic) | H2O + L-Threonine O-3-phosphate → Phosphate + L-Threonine | periplasm | 3.1.3 | k141_333_246 | -
SDPDS: Succinyl-diaminopimelate desuccinylase | H2O + N-Succinyl-LL-2,6-diaminoheptanedioate → LL-2,6-Diaminoheptanedioate + Succinate | cytosol | 3.5.1.18 | k141_124_8 | -
DAPE: Diaminopimelate epimerase | LL-2,6-Diaminoheptanedioate ⇌ Meso-2,6-Diaminoheptanedioate | cytosol | 5.1.1.7 | k141_333_362 | -
DAPDC: Diaminopimelate decarboxylase | Meso-2,6-Diaminoheptanedioate + H+ → CO2 + L-Lysine | cytosol | 4.1.1.20 | k141_57_71 | -
LYSDC: Lysine decarboxylase | H+ + L-Lysine → 1,5-Diaminopentane + CO2 | cytosol | 4.1.1.18 | k141_694_72 | -
THRA2: L-allo-Threonine Aldolase | L-Allo-threonine → Acetaldehyde + Glycine | cytosol | - | k141_1119_9 or k141_49_12 | -
THRS: Threonine synthase | H2O + O-Phospho-L-homoserine → Phosphate + L-Threonine | cytosol | 4.2.3.1 | k141_23_113 | -
THRA: Threonine aldolase | L-Threonine → Acetaldehyde + Glycine | cytosol | 4.1.2.48, 4.1.2.5 | k141_1119_9 or k141_49_12 | -

Genes: k141_236_26, k141_23_111, k141_333_21, k141_57_73, k141_57_71, k141_333_362, k141_119_57, k141_333_168, k141_694_72, k141_333_246, k141_124_8, k141_1026_10, k141_1026_9, k141_1171_170, k141_187_41, k141_237_26, k141_333_363, k141_476_27, k141_402_122, k141_1119_9, k141_49_12, k141_23_113